Cardiolipin Biosynthesis CL(22:6(4Z,7Z,10Z,13Z,16Z,19Z)/16:1(9Z)/18:2(9Z,12Z)/18:1(9Z)) (SMP0317233)

Organism: Mus musculus
Category: Metabolite Pathway / Metabolic

Summary
Cardiolipin (CL) is an important component of the inner mitochondrial membrane where it constitutes about 20% of the total lipid composition. It is essential for the optimal function of numerous enzymes that are involved in mitochondrial energy metabolism (Wikipedia). Cardiolipin biosynthesis occurs mainly in the mitochondria, but there also exists an alternative synthesis route for CDP-diacylglycerol that takes place in the endoplasmic reticulum. This second route may supplement this pathway. All membrane-localized enzymes are coloured dark green in the image. First, dihydroxyacetone phosphate (or glycerone phosphate) from glycolysis is used by the cytosolic enzyme glycerol-3-phosphate dehydrogenase [NAD(+)] to synthesize sn-glycerol 3-phosphate. Second, the mitochondrial outer membrane enzyme glycerol-3-phosphate acyltransferase esterifies an acyl-group to the sn-1 position of sn-glycerol 3-phosphate to form 1-acyl-sn-glycerol 3-phosphate (lysophosphatidic acid or LPA). Third, the enzyme 1-acyl-sn-glycerol-3-phosphate acyltransferase converts LPA into phosphatidic acid (PA or 1,2-diacyl-sn-glycerol 3-phosphate) by esterifying an acyl-group to the sn-2 position of the glycerol backbone. PA is then transferred to the inner mitochondrial membrane to continue cardiolipin synthesis. Fourth, magnesium-dependent phosphatidate cytidylyltransferase catalyzes the conversion of PA into CDP-diacylglycerol. Fifth, CDP-diacylglycerol--glycerol-3-phosphate 3-phosphatidyltransferase synthesizes phosphatidylglycerophosphate (PGP). Sixth, phosphatidylglycerophosphatase and protein-tyrosine phosphatase dephosphorylates PGP to form phosphatidylglycerol (PG). Last, cardiolipin synthase catalyzes the synthesis of cardiolipin by transferring a phosphatidyl group from a second CDP-diacylglycerol to PG. It requires a divalent metal cation cofactor.

References
PMID 3027100, PMID 3755721, PMID 3015943, PMID 1721057, PMID 16682971, PMID 16141072